KBase model GCF_000024965.1, a genome-scale metabolic model of Xylanimonas cellulosilytica DSM 15894: subsystems with one or two reactions
The model file names no subsystems; reactions are grouped by the subsystem or pathway that their identifiers have in BiGG, VMH, KEGG or MetaCyc, so a group may be only a fragment of its pathway.

Cysteine Metabolism
- H2O + ATP + GTP + Sulfate <=> Phosphate + PPi + GDP + H+ + APS in the cytosol. Sulfate adenyltransferase, encoded by XCEL_RS03595 and XCEL_RS03590.
- H2S2O3 + O-Acetyl-L-serine + trdrd => Acetate + H+ + Sulfite + L-Cysteine + trdox in the cytosol. O3-acetyl-L-serine:thiosulfate 2-amino-2-carboxyethyltransferase (reducing, L-cysteine-forming) (EC 2.5.1.47, 2.5.1.49), encoded by XCEL_RS05570.

Methane metabolism
- ATP + D-fructose-6-phosphate <=> ADP + H+ + D-fructose-1,6-bisphosphate in the cytosol. ATP:D-fructose-6-phosphate 1-phosphotransferase (EC 2.7.1.11), encoded by XCEL_RS07600.
- D-fructose-1,6-bisphosphate <=> Glycerone-phosphate + Glyceraldehyde3-phosphate in the cytosol. D-fructose-1,6-bisphosphate D-glyceraldehyde-3-phosphate-lyase (glycerone-phosphate-forming) (EC 4.1.2.13), encoded by XCEL_RS15780.

Alternate Carbon Metabolism
- H2O + LACT <=> D-Glucose + Galactose in the cytosol. Lactose galactohydrolase (EC 3.2.1.108, 3.2.1.23), encoded by XCEL_RS04600 and XCEL_RS04550 and XCEL_RS17595 and XCEL_RS05990 and XCEL_RS10820 and XCEL_RS13420.
- Maltose + Maltohexaose <=> D-Glucose + Maltoheptaose in the cytosol. Amylomaltase (maltohexaose) (EC 2.4.1.25), encoded by XCEL_RS05520.

(aminomethyl)phosphonate degradation
- H2O + PPi => 2 Phosphate + H+ in the cytosol. diphosphate phosphohydrolase (EC 3.6.1.1), encoded by XCEL_RS15050.

Methionine Metabolism
- L-Serine + Homocysteine <=> H2O + Cystathionine in the cytosol. L-Serine hydro-lyase (adding homocysteine) (EC 4.2.1.22), encoded by XCEL_RS13450.

Ascorbate and aldarate metabolism
- O2 + L-Gulonolactone => H2O2 + L-xylo-Hexulonolactone in the cytosol. L-gulono-1,4-lactone:oxygen 2-oxidoreductase (EC 1.1.3.8), encoded by XCEL_RS14835.
- L-Ascorbate + H+ <=> L-xylo-Hexulonolactone in the cytosol. rxn00449 (EC 1.1.3.8), encoded by XCEL_RS14835.

Taurine and hypotaurine metabolism
- ATP + Acetate <=> ADP + Acetylphosphate in the cytosol. ATP:acetate phosphotransferase (EC 2.7.2.1, 2.7.2.15), encoded by XCEL_RS03475.
- Phosphate + Acetyl-CoA <=> CoA + Acetylphosphate in the cytosol. acetyl-CoA:phosphate acetyltransferase (EC 2.3.1.8), encoded by XCEL_RS03480.

Transport, Vacuolar
- H2O [cytosol] => H2O [extracellular space]. H2Ot5, no gene assigned.
- L-Lysine [cytosol] + H+ [extracellular space] <=> L-Lysine [extracellular space] + H+ [cytosol]. L-lysine transport out via proton antiport reversible, encoded by XCEL_RS11275.

Purine and Pyrimidine Biosynthesis
- S-Dihydroorotate + Menaquinone 8 => Orotate + Menaquinol 8 in the cytosol. dihydroorotic acid (menaquinone-8) (EC 1.3.3.1), encoded by XCEL_RS10185.

glycerol degradation I
- Glycerol [cytosol] <=> Glycerol [extracellular space]. glycerol transport in/out via diffusion reversible, encoded by XCEL_RS04390 and XCEL_RS01975.

Butirosin and neomycin biosynthesis
- NADH + FMN + 2 H+ => NAD + FMNH2 in the cytosol. FMNH2:NAD+ oxidoreductase (EC 1.5.1.-, 1.5.1.29, 1.5.1.39), encoded by XCEL_RS08895 and XCEL_RS09945.

Teichoic acid biosynthesis
- Isopentenyldiphosphate + all-trans-Hexaprenyl diphosphate => PPi + H+ + all-trans-Heptaprenyl diphosphate in the cytosol. trans-hexaprenyltranstransferase (EC 2.5.1.-, 2.5.1.30), encoded by XCEL_RS02430.

Peptidoglycan Metabolism
- ATP + NH3 + Undecaprenyl-diphospho-N-acetylmuramoyl-(N-acetylglucosamine)-L-alanyl-D-glutamyl-L-lysyl-D-alanyl-D-alanine => ADP + Phosphate + H+ + Undecaprenyl-diphospho-N-acetylmuramoyl-(N-acetylglucosamine)-L-alanyl-D-glutaminyl-L-lysyl-D-alanyl-D-alanine in the cytosol. Undecaprenyl-diphospho-N-acetylmuramoyl-(N-acetylglucosamine)- (EC 6.3.1.2), encoded by XCEL_RS10245 and XCEL_RS10290.

Aminobenzoate degradation
- H2O + Benzamide => NH3 + Benzoate in the cytosol. Acylamide aminohydrolase (EC 3.5.1.4), encoded by XCEL_RS13250.

Lipoic acid metabolism
- ATP + Lipoate <=> PPi + Lipoyl-AMP in the cytosol. ATP:lipoate adenylyltransferase (EC 2.7.7.63), encoded by XCEL_RS11965.

superoxide radicals degradation
- 2 H+ + 2 O2- => O2 + H2O2 in the cytosol. Superoxide:superoxide oxidoreductase (EC 1.15.1.1), encoded by XCEL_RS10115.

superpathway of chorismate metabolism
- H2O + GTP => Formate + H+ + 7,8-Dihydroneopterin 3'-triphosphate in the cytosol. GTP 7,8-8,9-dihydrolase (EC 3.5.4.16), encoded by XCEL_RS14995.
- 1-4-Dihydroxy-2-naphthoate + Farnesylfarnesylgeraniol => CO2 + PPi + 2-Demethylmenaquinol 8 in the cytosol. 1,4-dihydroxy-2-naphthoate octaprenyltransferase (EC 2.5.1.74), no gene assigned.

TCA cycle VII (acetate-producers)
- L-Malate + Ubiquinone-8 => Oxaloacetate + Ubiquinol-8 in the cytosol. FAD-dependent malate dehydrogenase (EC 1.1.5.4, 1.1.99.16), encoded by XCEL_RS11265.

Lysine degradation
- 2-Oxo-6-aminocaproate => H2O + H+ + delta1-Piperideine-2-carboxylate in the cytosol. 6-Amino-2-oxohexanoate cyclation, no gene assigned.
- NADH + H+ + Crotonyl-CoA => NAD + Butyryl-CoA in the cytosol. Butanoyl-CoA:(acceptor) 2,3-oxidoreductase (EC 1.3.1.44, 1.3.8.1), encoded by XCEL_RS11495 and XCEL_RS05200.

Tyrosine metabolism
- H2O + O2 + Tyramine => NH3 + H2O2 + 4-Hydroxyphenylacetaldehyde in the cytosol. Tyramine:oxygen oxidoreductase(deaminating)(flavin-containing) (EC 1.4.3.21, 1.4.3.4, 1.4.3.6), encoded by XCEL_RS15385.

Oxidoreduction of electron transfer metabolites
- NADH [cytosol] + 4.5 H+ [cytosol] + Ubiquinone-8 [cytosol] <=> NAD [cytosol] + 3.5 H+ [extracellular space] + Ubiquinol-8 [cytosol]. NADH dehydrogenase (ubiquinone-8 & 3.5 protons) (EC 1.6.5.3), encoded by XCEL_RS02370 and XCEL_RS02375 and XCEL_RS02360 and XCEL_RS02380 and XCEL_RS02420 and XCEL_RS02415 and XCEL_RS02390 and XCEL_RS02410 and XCEL_RS02385 and XCEL_RS02365 and XCEL_RS02425 and XCEL_RS02395.

Lipids
- NADH + H+ + (2E)-Hexadecenoyl-CoA => NAD + Palmitoyl-CoA in the cytosol. acyl-CoA dehydrogenase (hexadecanoyl-CoA), encoded by XCEL_RS11495 and XCEL_RS05200.

glycerol degradation V
- Phosphoenolpyruvate + Glycerone <=> Pyruvate + Glycerone-phosphate in the cytosol. Phosphoenolpyruvate:glycerone phosphotransferase (EC 2.7.1.121), encoded by XCEL_RS05805 or XCEL_RS05805 or (XCEL_RS00415 and XCEL_RS05800) or XCEL_RS05805 or (XCEL_RS00420 and XCEL_RS05795).

heterolactic fermentation
- NAD + 6-Phospho-D-gluconate <=> NADH + CO2 + D-Ribulose5-phosphate in the cytosol. rxn11040 (EC 1.1.1.343, 1.1.1.44), encoded by XCEL_RS00020 and XCEL_RS09505.

ATP biosynthesis
- ADP [cytosol] + Phosphate [cytosol] + 4 H+ [extracellular space] <=> H2O [cytosol] + ATP [cytosol] + 3 H+ [cytosol]. F(1)-ATPase (EC 3.6.3.14, 7.1.2.2), encoded by XCEL_RS12325 and XCEL_RS12320 and XCEL_RS12330 and XCEL_RS12340 and XCEL_RS12335.

adenosylcobalamin biosynthesis II (aerobic)
- S-Adenosyl-L-methionine + UroporphyrinogenIII <=> S-Adenosyl-homocysteine + H+ + Precorrin 1 in the cytosol. S-adenosyl-L-methionine:uroporphyrinogen-III C-methyltransferase (EC 2.1.1.107), encoded by XCEL_RS03570.
- S-Adenosyl-L-methionine + Precorrin 1 <=> S-Adenosyl-homocysteine + Precorrin 2 in the cytosol. S-adenosyl-L-methionine:precorrin-1 C-methyltransferase (EC 2.1.1.107), encoded by XCEL_RS03570.

D-Alanine metabolism
- L-Alanine <=> D-Alanine in the cytosol. alanine racemase (EC 5.1.1.1), encoded by XCEL_RS03380.
- ATP + 2 D-Alanine => ADP + Phosphate + H+ + Ala-Ala in the cytosol. D-AlanineD-Alanine ligase (ADP-forming) (EC 6.3.2.4), no gene assigned.

Butanoate metabolism
- ATP + CoA + Acetoacetate => PPi + AMP + H+ + Acetoacetyl-CoA in the cytosol. Acetoacetate:CoA ligase (AMP-forming) (EC 6.2.1.16), encoded by XCEL_RS09920 and XCEL_RS15420 and XCEL_RS09310 and XCEL_RS05635 and XCEL_RS10070.

aerobic respiration I (cytochrome c)
- NADH + H+ + Ubiquinone-8 => NAD + Ubiquinol-8 in the cytosol. dihydronicotinamide adenine dinucleotide-coenzyme Q reductase (EC 1.6.5.2, 1.6.5.3, 1.6.5.9), encoded by XCEL_RS05700 and XCEL_RS16790 and XCEL_RS13480 and XCEL_RS09370.
- Succinate + Ubiquinone-8 <=> Fumarate + Ubiquinol-8 in the cytosol. fumarate reductase complex (i.e. FRD, involved in anaerobic respiration, repressed in aerobic respiration) (EC 1.3.5.1, 1.3.99.1), encoded by (XCEL_RS04470 and XCEL_RS00830 and XCEL_RS04935 and XCEL_RS11130) or (XCEL_RS04940 and XCEL_RS04945) or (XCEL_RS04935 and XCEL_RS04930 and XCEL_RS00835 and XCEL_RS11130 and XCEL_RS04470 and XCEL_RS00830 and XCEL_RS11135).

Synthesis and degradation of ketone bodies
- HMG-CoA <=> Acetyl-CoA + Acetoacetate in the cytosol. (S)-3-hydroxy-3-methylglutaryl-CoA acetoacetate-lyase (acetyl-CoA-forming) (EC 4.1.3.4), encoded by XCEL_RS10570.
- Succinyl-CoA + Acetoacetate <=> Succinate + Acetoacetyl-CoA in the cytosol. succinyl-CoA:acetoacetate CoA-transferase (EC 2.8.3.5), encoded by XCEL_RS10580.

ophiobolin F biosynthesis
- Isopentenyldiphosphate + Geranylgeranyl diphosphate => PPi + H+ + pendp in the cytosol. geranylgeranyl-diphosphate:isopentenyl-diphosphate transtransferase (EC 2.5.1.81), encoded by XCEL_RS02430.

enterobacterial common antigen biosynthesis
- UDP-N-acetylglucosamine + Undecaprenylphosphate <=> UMP + Undecaprenyl diphospho N-acetyl-glucosamine in the cytosol. UDP-N-acetyl-D-glucosamine:undecaprenyl-phosphate N-acetyl-D-glucosamine phosphotransferase (EC 2.7.8.33), encoded by XCEL_RS12365.

Quinone Biosynthesis
- Isopentenyldiphosphate + pendp => PPi + H+ + all-trans-Hexaprenyl diphosphate in the cytosol. PPTT (EC 2.5.1.-, 2.5.1.33), encoded by XCEL_RS02430.

pyruvate fermentation to hexanol (engineered)
- NADH + H+ + (2E)-Hexenoyl-CoA => NAD + Hexanoyl-CoA in the cytosol. trans-2-hexenoyl-CoA  reductase (NAD+) (EC 1.3.1.44), encoded by XCEL_RS11495 and XCEL_RS05200.

long-chain fatty acid activation
- ATP + CoA + ocdca => PPi + AMP + H+ + strcoa in the cytosol. acyl-coenzyme A ligase (EC 6.2.1.3), encoded by XCEL_RS09920 and XCEL_RS15420 and XCEL_RS09310 and XCEL_RS05635 and XCEL_RS10070.
- ATP + CoA + Myristic acid => PPi + AMP + H+ + Myristoyl-CoA in the cytosol. acyl-coenzyme A ligase (EC 6.2.1.3), encoded by XCEL_RS09920 and XCEL_RS15420 and XCEL_RS09310 and XCEL_RS05635 and XCEL_RS10070.

Methionine and cysteine metabolism
- Succinate + H+ + Cystathionine <=> L-Cysteine + O-Succinyl-L-homoserine in the cytosol. O-Succinyl-L-homoserine succinate-lyase (adding cysteine) (EC 2.5.1.48), encoded by XCEL_RS11515.

Valine, leucine, and isoleucine metabolism
- NAD + 3-Hydroxyisobutyrate <=> NADH + H+ + 3-Oxo-2-methylpropanoate in the cytosol. 3-Hydroxy-2-methylpropanoate:NAD+ oxidoreductase (EC 1.1.1.31), encoded by XCEL_RS09525.
- NAD + 2-Isopropylmalate => NADH + CO2 + 4MOP in the cytosol. 3-isopropylmalate dehydrogenase, no gene assigned.

Carbon fixation pathways in prokaryotes
- Fumarate + FADH2 => FAD + Succinate + H+ in the cytosol. Succinate:(acceptor) oxidoreductase (EC 1.3.99.1), encoded by XCEL_RS04945 or XCEL_RS04940 or (XCEL_RS04935 and XCEL_RS04930 and XCEL_RS00835 and XCEL_RS11130 and XCEL_RS04470 and XCEL_RS00830 and XCEL_RS11135).

Channel-type facilitator
- H+ [extracellular space] + K+ [cytosol] <=> H+ [cytosol] + K+ [extracellular space]. potassium transport out via proton antiport (EC 2.A.37.-.-), encoded by XCEL_RS02165 or (XCEL_RS02160 and XCEL_RS09650 and XCEL_RS09645).

Styrene degradation
- H2O + Acrylamide => NH3 + Acrylate in the cytosol. AMID5 (EC 3.5.1.4), encoded by XCEL_RS13250.

trehalose biosynthesis I
- UDP-glucose + D-glucose-6-phosphate <=> UDP + Trehalose 6-phosphate in the cytosol. UDPglucose:D-glucose-6-phosphate 1-alpha-D-glucosyltransferase (EC 2.4.1.15), encoded by XCEL_RS14810.

Nucleotide Metabolism
- AMP + Triphosphate <=> ADP + PPi in the cytosol. adenylate kinase (Inorganic triphosphate), encoded by XCEL_RS07725 and XCEL_RS03255.

superpathway of histidine, purine, and pyrimidine biosynthesis
- S-Dihydroorotate + Ubiquinone-8 => Orotate + Ubiquinol-8 in the cytosol. (S)-dihydroorotate:quinone oxidoreductase (EC 1.3.3.1, 1.3.5.2), encoded by XCEL_RS10185.

Transport, Outer Membrane Porin
- K+ [extracellular space] <=> K+ [cytosol]. Potassium uptake (EC 1.A.1.-.-), encoded by XCEL_RS05515.

Tryptophan metabolism
- H2O + Indole-3-acetamide => NH3 + Indoleacetate in the cytosol. Indole-3-acetamide amidohydrolase (EC 3.5.1.4), encoded by XCEL_RS13250.

Respiration
- NADP + H+ + Reducedferredoxin <=> NADPH + Oxidizedferredoxin in the cytosol. Ferredoxin:NADP+ oxidoreductase (EC 1.18.1.2), encoded by XCEL_RS02525.

sedoheptulose bisphosphate bypass
- ATP + Sedoheptulose7-phosphate <=> ADP + H+ + Sedoheptulose 1,7-bisphosphate in the cytosol. ATP:Sedoheptulose 7-phosphate 1-phosphotransferase (EC 2.7.1.11), encoded by XCEL_RS07600.

superpathway of purine nucleotides de novo biosynthesis II
- ATP + Formate + GAR => ADP + Phosphate + H+ + N-Formyl-GAR in the cytosol. glycinamide ribonucleotide transformylase (EC 2.1.2.-), encoded by XCEL_RS15790.

pentose phosphate pathway (oxidative branch) I
- NADP + D-glucose-6-phosphate <=> NADPH + H+ + 6-phospho-D-glucono-1-5-lactone in the cytosol. D-glucose-6-phosphate:NADP+ 1-oxidoreductase (EC 1.1.1.363, 1.1.1.49), encoded by XCEL_RS07805.

Fatty acid activation
- ATP + CoA + octadecenoate => PPi + AMP + Octadecenoyl-CoA in the cytosol. fatty-acid--CoA ligase (octadecenoate), encoded by XCEL_RS09920 and XCEL_RS15420 and XCEL_RS09310 and XCEL_RS05635 and XCEL_RS10070.

Fatty acid synthesis
- 15 NADPH + Acetyl-CoA + 22 H+ + 8 Malonyl-CoA => 7 H2O + 15 NADP + 9 CoA + 8 CO2 + octadecenoate in the cytosol. b-ketoacyl synthetase (n-C18:1), no gene assigned.

Transport, extracellular
- Ca2+ [extracellular space] + H+ [cytosol] => Ca2+ [cytosol] + H+ [extracellular space]. calcium transport in/out via proton antiporter (EC 2.A.19.-.-), no gene assigned.

Lipid A-core biosynthesis (E. coli K-12)
- 3 H+ + kdo2-lipid a + ADP-L-glycero-D-manno-heptose => ADP + heptosyl-kdo2-lipidA in the cytosol. heptosyltransferase I (LPS core synthesis) (EC 2.4.-.-), no gene assigned.
- ADP-L-glycero-D-manno-heptose + heptosyl-kdo2-lipidA => ADP + heptosyl-heptosyl-kdo2-lipidA in the cytosol. heptosyltransferase II (LPS core synthesis) (EC 2.-.-.-), no gene assigned.

L-lysine biosynthesis I
- Pyruvate + L-Aspartate4-semialdehyde => 2 H2O + H+ + Dihydrodipicolinate in the cytosol. L-Aspartate-4-semialdehyde hydro-lyase (adding pyruvate and cyclizing) (EC 4.2.1.52), no gene assigned.

D-arabinose degradation II
- D-Ribulose => D-Arabinose in the cytosol. D-arabinose aldose-ketose-isomerase (EC 5.3.1.3), no gene assigned.

Toluene degradation
- H2O + NAD + p-Hydroxybenzaldehyde => NADH + 2 H+ + 4-Hydroxybenzoate in the cytosol. 4-hydroxybenzaldehyde:NAD+ oxidoreductase (EC 1.2.1.28, 1.2.1.64), no gene assigned.